Toluene degradation in an organism or community that the file does not name
Subsystem of iGEL601 (margu2/iGEL604-GEM), a genome-scale metabolic model of an organism or community that the file does not name. It holds 9 reactions and 6 genes.
The model file names no subsystems; reactions are grouped by the subsystem or pathway that their identifiers have in BiGG, VMH, KEGG or MetaCyc, so a group may be only a fragment of its pathway.

- H2O + NAD+ + 4-Hydroxybenzaldehyde => NADH + 2 H+ + 4-Hydroxybenzoate. 4-hydroxybenzaldehyde:NAD+ oxidoreductase, encoded by IB49_05715.
- H2O + NADP+ + 4-Hydroxybenzaldehyde => NADPH + 2 H+ + 4-Hydroxybenzoate. 4-hydroxybenzaldehyde:NADP+ oxidoreductase, encoded by IB49_01455.
- H2O + NAD+ + Benzaldehyde => NADH + 2 H+ + Benzoate. Benzaldehyde:NAD+ oxidoreductase, encoded by IB49_05715.
- 4-Methylmuconolactone => H+ + 3-Methyl-cis,cis-hexadienedioate. 4-Methylmuconolactone lyase (decyclizing), encoded by IB49_09890.
- H+ + 3-Methyl-cis,cis-hexadienedioate <=> 3-Methylmuconolactone. muconate cycloisomerase, encoded by IB49_09890.
- 2 H+ + 2 Electron-transferring flavoprotein + Benzylsuccinyl-CoA <=> 2 Reduced electron-transferring flavoprotein + E-Phenylitaconyl-CoA. (R)-benzylsuccinyl-CoA:electron transfer flavoprotein oxidoreductase, encoded by IB49_00235.
- H2O + E-Phenylitaconyl-CoA <=> (Hydroxymethylphenyl)succinyl-CoA. rxn03878, encoded by IB49_18375.
- NAD+ + (Hydroxymethylphenyl)succinyl-CoA <=> NADH + H+ + Benzoylsuccinyl-CoA. (3S)-3-Hydroxyacyl-CoA:NAD+ oxidoreductase, encoded by IB49_00240.
- H2O + NAD+ + 3-Hydroxybenzaldehyde => NADH + 2 H+ + 3-Hydroxybenzoate. 3-hydroxybenzaldehyde:NAD+ oxidoreductase, encoded by IB49_05715.